A KEGG organism pathway
Organism: Thermomonas carbonis (Prokaryotes > Bacteria > other Gammaproteobacteria > Thermomonas)
Derived from the reference map by orthology, which does not show that the pathway is active here.

Reaction sequence 1
Step 1: Pyruvate => (S)-2-Acetolactate. (S)-2-Acetolactate + CO2 <=> 2 Pyruvate (R00226, EC 2.2.1.6). Catalysed by acetolactate synthase I/II/III large subunit: H9L16_02605; acetolactate synthase II small subunit: H9L16_02610.
Step 2: (S)-2-Acetolactate <=> 3-Hydroxy-3-methyl-2-oxobutanoic acid (R05071, EC 1.1.1.86). Catalysed by ketol-acid reductoisomerase: ilvC (H9L16_02600).
Step 3: 3-Hydroxy-3-methyl-2-oxobutanoic acid => (R)-2,3-Dihydroxy-3-methylbutanoate. (R)-2,3-Dihydroxy-3-methylbutanoate + NADP+ <=> 3-Hydroxy-3-methyl-2-oxobutanoic acid + NADPH + H+ (R04440, EC 1.1.1.86). Catalysed by ketol-acid reductoisomerase: ilvC.
  Alternative to steps 2-3: (S)-2-Acetolactate => (R)-2,3-Dihydroxy-3-methylbutanoate. (R)-2,3-Dihydroxy-3-methylbutanoate + NADP+ <=> (S)-2-Acetolactate + NADPH + H+ (R04439, EC 1.1.1.86). Catalysed by ketol-acid reductoisomerase: ilvC.
Step 4: (R)-2,3-Dihydroxy-3-methylbutanoate => 3-Methyl-2-oxobutanoic acid. (R)-2,3-Dihydroxy-3-methylbutanoate <=> 3-Methyl-2-oxobutanoic acid + H2O (R04441, EC 4.2.1.9). Catalysed by dihydroxy-acid dehydratase: ilvD (H9L16_02595).
Step 5: 3-Methyl-2-oxobutanoic acid <=> L-Valine. L-Valine + 2-Oxoglutarate <=> 3-Methyl-2-oxobutanoic acid + L-Glutamate (R01214, EC 2.6.1.42). Catalysed by branched-chain amino acid aminotransferase: H9L16_01150, H9L16_01990, H9L16_02615.
Step 6: New starting compound: 2-Oxobutanoate => (S)-2-Aceto-2-hydroxybutanoate. Pyruvate + 2-Oxobutanoate <=> (S)-2-Aceto-2-hydroxybutanoate + CO2 (R08648, EC 2.2.1.6). Catalysed by acetolactate synthase I/II/III large subunit: H9L16_02605; acetolactate synthase II small subunit: H9L16_02610.
Step 7: (S)-2-Aceto-2-hydroxybutanoate <=> (R)-3-Hydroxy-3-methyl-2-oxopentanoate (R05069, EC 1.1.1.86). Catalysed by ketol-acid reductoisomerase: ilvC.
Step 8: (R)-3-Hydroxy-3-methyl-2-oxopentanoate => (R)-2,3-Dihydroxy-3-methylpentanoate. (R)-2,3-Dihydroxy-3-methylpentanoate + NADP+ <=> (R)-3-Hydroxy-3-methyl-2-oxopentanoate + NADPH + H+ (R05068, EC 1.1.1.86). Catalysed by ketol-acid reductoisomerase: ilvC.
Step 9: (R)-2,3-Dihydroxy-3-methylpentanoate => (S)-3-Methyl-2-oxopentanoic acid. (R)-2,3-Dihydroxy-3-methylpentanoate <=> (S)-3-Methyl-2-oxopentanoic acid + H2O (R05070, EC 4.2.1.9). Catalysed by dihydroxy-acid dehydratase: ilvD.
Step 10: (S)-3-Methyl-2-oxopentanoic acid <=> L-Isoleucine. L-Isoleucine + 2-Oxoglutarate <=> (S)-3-Methyl-2-oxopentanoic acid + L-Glutamate (R02199, EC 2.6.1.42). Catalysed by branched-chain amino acid aminotransferase: H9L16_01150, H9L16_01990, H9L16_02615.

Reaction sequence 2
Step 1: L-Aspartate => 4-Phospho-L-aspartate. ATP + L-Aspartate <=> ADP + 4-Phospho-L-aspartate (R00480, EC 2.7.2.4). Catalysed by bifunctional diaminopimelate decarboxylase / aspartate kinase: H9L16_01125.
Step 2: 4-Phospho-L-aspartate => L-Aspartate 4-semialdehyde. L-Aspartate 4-semialdehyde + Orthophosphate + NADP+ <=> 4-Phospho-L-aspartate + NADPH + H+ (R02291, EC 1.2.1.11). Catalysed by aspartate-semialdehyde dehydrogenase: H9L16_15175.
Step 3: L-Aspartate 4-semialdehyde => (2S,4S)-4-Hydroxy-2,3,4,5-tetrahydrodipicolinate. L-Aspartate 4-semialdehyde + Pyruvate <=> (2S,4S)-4-Hydroxy-2,3,4,5-tetrahydrodipicolinate + H2O (R10147, EC 4.3.3.7). Catalysed by 4-hydroxy-tetrahydrodipicolinate synthase: H9L16_15360.
Step 4: (2S,4S)-4-Hydroxy-2,3,4,5-tetrahydrodipicolinate => 2,3,4,5-Tetrahydrodipicolinate. 2,3,4,5-Tetrahydrodipicolinate + NAD+ + H2O <=> (2S,4S)-4-Hydroxy-2,3,4,5-tetrahydrodipicolinate + NADH + H+ (R04198, EC 1.17.1.8). Catalysed by 4-hydroxy-tetrahydrodipicolinate reductase: H9L16_12905. Alternatively: 2,3,4,5-Tetrahydrodipicolinate + NADP+ + H2O <=> (2S,4S)-4-Hydroxy-2,3,4,5-tetrahydrodipicolinate + NADPH + H+ (R04199, EC 1.17.1.8). Catalysed by 4-hydroxy-tetrahydrodipicolinate reductase: H9L16_12905.
Step 5: 2,3,4,5-Tetrahydrodipicolinate => N-Succinyl-2-L-amino-6-oxoheptanedioate. Succinyl-CoA + 2,3,4,5-Tetrahydrodipicolinate + H2O <=> CoA + N-Succinyl-2-L-amino-6-oxoheptanedioate (R04365, EC 2.3.1.117). Catalysed by 2,3,4,5-tetrahydropyridine-2,6-dicarboxylate N-succinyltransferase: dapD (H9L16_00165).
Step 6: N-Succinyl-2-L-amino-6-oxoheptanedioate => N-Succinyl-LL-2,6-diaminoheptanedioate. N-Succinyl-LL-2,6-diaminoheptanedioate + 2-Oxoglutarate <=> N-Succinyl-2-L-amino-6-oxoheptanedioate + L-Glutamate (R04475, EC 2.6.1.17). Catalysed by acetylornithine/N-succinyldiaminopimelate aminotransferase: H9L16_02460.
Step 7: N-Succinyl-LL-2,6-diaminoheptanedioate => LL-2,6-Diaminoheptanedioate. N-Succinyl-LL-2,6-diaminoheptanedioate + H2O <=> Succinate + LL-2,6-Diaminoheptanedioate (R02734, EC 3.5.1.18). Catalysed by succinyl-diaminopimelate desuccinylase: dapE (H9L16_00155).
Step 8: LL-2,6-Diaminoheptanedioate <=> meso-2,6-Diaminoheptanedioate (R02735, EC 5.1.1.7). Catalysed by diaminopimelate epimerase: H9L16_06550.
Step 9: meso-2,6-Diaminoheptanedioate => L-Lysine. meso-2,6-Diaminoheptanedioate <=> L-Lysine + CO2 (R00451, EC 4.1.1.20). Catalysed by bifunctional diaminopimelate decarboxylase / aspartate kinase: H9L16_01125.

Reaction sequence 3
Step 1: 5-Phospho-alpha-D-ribose 1-diphosphate => 1-(5-Phospho-D-ribosyl)-ATP. 1-(5-Phospho-D-ribosyl)-ATP + Diphosphate <=> ATP + 5-Phospho-alpha-D-ribose 1-diphosphate (R01071, EC 2.4.2.17). Catalysed by ATP phosphoribosyltransferase: H9L16_14570.
Step 2: 1-(5-Phospho-D-ribosyl)-ATP => Phosphoribosyl-AMP. 1-(5-Phospho-D-ribosyl)-ATP + H2O <=> Phosphoribosyl-AMP + Diphosphate (R04035, EC 3.6.1.31). Catalysed by phosphoribosyl-AMP cyclohydrolase / phosphoribosyl-ATP pyrophosphohydrolase: H9L16_14535.
Step 3: Phosphoribosyl-AMP => 5-(5-Phospho-D-ribosylaminoformimino)-1-(5-phosphoribosyl)-imidazole-4-carboxamide. Phosphoribosyl-AMP + H2O <=> 5-(5-Phospho-D-ribosylaminoformimino)-1-(5-phosphoribosyl)-imidazole-4-carboxamide (R04037, EC 3.5.4.19). Catalysed by phosphoribosyl-AMP cyclohydrolase / phosphoribosyl-ATP pyrophosphohydrolase: H9L16_14535.
Step 4: 5-(5-Phospho-D-ribosylaminoformimino)-1-(5-phosphoribosyl)-imidazole-4-carboxamide <=> N-(5'-Phospho-D-1'-ribulosylformimino)-5-amino-1-(5''-phospho-D-ribosyl)-4-imidazolecarboxamide (R04640, EC 5.3.1.16). Catalysed by phosphoribosylformimino-5-aminoimidazole carboxamide ribotide isomerase: hisA (H9L16_14545).
Step 5: N-(5'-Phospho-D-1'-ribulosylformimino)-5-amino-1-(5''-phospho-D-ribosyl)-4-imidazolecarboxamide => D-erythro-1-(Imidazol-4-yl)glycerol 3-phosphate. N-(5'-Phospho-D-1'-ribulosylformimino)-5-amino-1-(5''-phospho-D-ribosyl)-4-imidazolecarboxamide + L-Glutamine <=> D-erythro-1-(Imidazol-4-yl)glycerol 3-phosphate + 1-(5'-Phosphoribosyl)-5-amino-4-imidazolecarboxamide + L-Glutamate (R04558, EC 4.3.2.10). Catalysed by imidazole glycerol-phosphate synthase subunit HisF: hisF (H9L16_14540); imidazole glycerol-phosphate synthase subunit HisH: hisH (H9L16_14550).
Step 6: D-erythro-1-(Imidazol-4-yl)glycerol 3-phosphate => 3-(Imidazol-4-yl)-2-oxopropyl phosphate. D-erythro-1-(Imidazol-4-yl)glycerol 3-phosphate <=> 3-(Imidazol-4-yl)-2-oxopropyl phosphate + H2O (R03457, EC 4.2.1.19). Catalysed by imidazoleglycerol-phosphate dehydratase / histidinol-phosphatase: hisB (H9L16_14555).
Step 7: 3-(Imidazol-4-yl)-2-oxopropyl phosphate => L-Histidinol phosphate. L-Histidinol phosphate + 2-Oxoglutarate <=> 3-(Imidazol-4-yl)-2-oxopropyl phosphate + L-Glutamate (R03243, EC 2.6.1.9). Catalysed by histidinol-phosphate aminotransferase: H9L16_11555, H9L16_14560.
Step 8: L-Histidinol phosphate => L-Histidinol. L-Histidinol phosphate + H2O <=> L-Histidinol + Orthophosphate (R03013, EC 3.1.3.15). Catalysed by imidazoleglycerol-phosphate dehydratase / histidinol-phosphatase: hisB.
Step 9: L-Histidinol => L-Histidinal. L-Histidinol + NAD+ <=> L-Histidinal + NADH + H+ (R03012, EC 1.1.1.23). Catalysed by histidinol dehydrogenase: hisD (H9L16_14565).
Step 10: L-Histidinal => L-Histidine. L-Histidinal + H2O + NAD+ <=> L-Histidine + NADH + H+ (R01163, EC 1.1.1.23). Catalysed by histidinol dehydrogenase: hisD.

Reaction sequence 4
Step 1: Chorismate => Anthranilate. Chorismate + Ammonia <=> Anthranilate + Pyruvate + H2O (R00985, EC 4.1.3.27). Catalysed by anthranilate synthase component I: H9L16_07380; anthranilate synthase component II: H9L16_07390. Alternatively: Chorismate + L-Glutamine <=> Anthranilate + Pyruvate + L-Glutamate (R00986, EC 4.1.3.27). Catalysed by anthranilate synthase component I: H9L16_07380; anthranilate synthase component II: H9L16_07390.
Step 2: Anthranilate => N-(5-Phospho-D-ribosyl)anthranilate. N-(5-Phospho-D-ribosyl)anthranilate + Diphosphate <=> Anthranilate + 5-Phospho-alpha-D-ribose 1-diphosphate (R01073, EC 2.4.2.18). Catalysed by anthranilate phosphoribosyltransferase: trpD (H9L16_07395).
Step 3: N-(5-Phospho-D-ribosyl)anthranilate <=> 1-(2-Carboxyphenylamino)-1-deoxy-D-ribulose 5-phosphate (R03509, EC 5.3.1.24). Catalysed by phosphoribosylanthranilate isomerase: H9L16_15160.
Step 4: 1-(2-Carboxyphenylamino)-1-deoxy-D-ribulose 5-phosphate => Indoleglycerol phosphate. 1-(2-Carboxyphenylamino)-1-deoxy-D-ribulose 5-phosphate <=> Indoleglycerol phosphate + CO2 + H2O (R03508, EC 4.1.1.48). Catalysed by indole-3-glycerol phosphate synthase: trpC (H9L16_07425).
Step 5: Indoleglycerol phosphate => L-Tryptophan. L-Serine + Indoleglycerol phosphate <=> L-Tryptophan + D-Glyceraldehyde 3-phosphate + H2O (R02722, EC 4.2.1.20). Catalysed by tryptophan synthase alpha chain: H9L16_15145; tryptophan synthase beta chain: trpB (H9L16_15155).

Reaction sequence 5
Step 1: L-Aspartate => 4-Phospho-L-aspartate. Reaction R00480 (H9L16_01125), as in step 1 of reaction sequence 2.
Step 2: 4-Phospho-L-aspartate => L-Aspartate 4-semialdehyde. Reaction R02291 (H9L16_15175), as in step 2 of reaction sequence 2.
Step 3: L-Aspartate 4-semialdehyde => L-Homoserine. L-Homoserine + NAD+ <=> L-Aspartate 4-semialdehyde + NADH + H+ (R01773, EC 1.1.1.3). Catalysed by homoserine dehydrogenase: H9L16_01695. Alternatively: L-Homoserine + NADP+ <=> L-Aspartate 4-semialdehyde + NADPH + H+ (R01775, EC 1.1.1.3). Catalysed by homoserine dehydrogenase: H9L16_01695.
Step 4: L-Homoserine => O-Phospho-L-homoserine. ATP + L-Homoserine <=> ADP + O-Phospho-L-homoserine (R01771, EC 2.7.1.39). Catalysed by homoserine kinase: H9L16_10940.
Step 5: O-Phospho-L-homoserine => L-Threonine. O-Phospho-L-homoserine + H2O <=> L-Threonine + Orthophosphate (R01466, EC 4.2.3.1). Catalysed by threonine synthase: thrC (H9L16_10935).

Reaction sequence 6
Step 1: L-Glutamate => N-Acetyl-L-glutamate. Acetyl-CoA + L-Glutamate <=> CoA + N-Acetyl-L-glutamate (R00259, EC 2.3.1.1). Catalysed by bifunctional N-acetylglutamate synthase/kinase: H9L16_14830.
Step 2: N-Acetyl-L-glutamate => N-Acetyl-L-glutamate 5-phosphate. ATP + N-Acetyl-L-glutamate <=> ADP + N-Acetyl-L-glutamate 5-phosphate (R02649, EC 2.7.2.8). Catalysed by bifunctional N-acetylglutamate synthase/kinase: H9L16_14830.
Step 3: N-Acetyl-L-glutamate 5-phosphate => N-Acetyl-L-glutamate 5-semialdehyde. N-Acetyl-L-glutamate 5-semialdehyde + Orthophosphate + NADP+ <=> N-Acetyl-L-glutamate 5-phosphate + NADPH + H+ (R03443, EC 1.2.1.38). Catalysed by N-acetyl-gamma-glutamyl-phosphate reductase: H9L16_14825.
Step 4: N-Acetyl-L-glutamate 5-semialdehyde => N-Acetylornithine. N-Acetylornithine + 2-Oxoglutarate <=> N-Acetyl-L-glutamate 5-semialdehyde + L-Glutamate (R02283, EC 2.6.1.11). Catalysed by acetylornithine/N-succinyldiaminopimelate aminotransferase: H9L16_02460.
Step 5: N-Acetylornithine => L-Ornithine. N-Acetylornithine + H2O <=> Acetate + L-Ornithine (R00669, EC 3.5.1.16). Catalysed by acetylornithine deacetylase: H9L16_14835.

Reaction sequence 7
Step 1: D-Fructose 6-phosphate + D-Glyceraldehyde 3-phosphate <=> D-Erythrose 4-phosphate + D-Xylulose 5-phosphate (R01067, EC 2.2.1.1). Catalysed by transketolase: tkt (H9L16_02150).
Step 2: D-Erythrose 4-phosphate + D-Fructose 6-phosphate <=> Sedoheptulose 7-phosphate + D-Glyceraldehyde 3-phosphate. Sedoheptulose 7-phosphate + D-Glyceraldehyde 3-phosphate <=> D-Erythrose 4-phosphate + D-Fructose 6-phosphate (R08575, EC 2.2.1.2). Catalysed by transaldolase: tal (H9L16_06015).
Step 3: Sedoheptulose 7-phosphate + D-Glyceraldehyde 3-phosphate <=> D-Ribose 5-phosphate + D-Xylulose 5-phosphate (R01641, EC 2.2.1.1). Catalysed by transketolase: tkt.
Step 4: D-Xylulose 5-phosphate <=> D-Ribulose 5-phosphate. D-Ribulose 5-phosphate <=> D-Xylulose 5-phosphate (R01529, EC 5.1.3.1). Catalysed by ribulose-phosphate 3-epimerase: H9L16_07365.
Step 5: D-Ribulose 5-phosphate <=> D-Ribose 5-phosphate. D-Ribose 5-phosphate <=> D-Ribulose 5-phosphate (R01056, EC 5.3.1.6). Catalysed by ribose 5-phosphate isomerase A: rpiA (H9L16_02380).

Reaction sequence 8
Step 1: Oxaloacetate + Acetyl-CoA => Citrate. Citrate + CoA <=> Acetyl-CoA + H2O + Oxaloacetate (R00351, EC 2.3.3.1, 2.3.3.5). Catalysed by citrate synthase: H9L16_02225; 2-methylcitrate synthase: prpC (H9L16_09340).
Step 2: Citrate => Isocitrate. Citrate <=> cis-Aconitate + H2O (R01325, EC 4.2.1.3). Catalysed by aconitate hydratase: acnA (H9L16_13030); aconitate hydratase 2 / 2-methylisocitrate dehydratase: acnB (H9L16_13045). Then: Isocitrate <=> cis-Aconitate + H2O (R01900, EC 4.2.1.3). Catalysed by aconitate hydratase: acnA; aconitate hydratase 2 / 2-methylisocitrate dehydratase: acnB. Alternatively: Citrate <=> Isocitrate (R01324, EC 4.2.1.3). Catalysed by aconitate hydratase: acnA; aconitate hydratase 2 / 2-methylisocitrate dehydratase: acnB.
Step 3: Isocitrate => 2-Oxoglutarate. Isocitrate + NADP+ <=> Oxalosuccinate + NADPH + H+ (R01899, EC 1.1.1.42). Catalysed by isocitrate dehydrogenase: H9L16_05045. Then: Oxalosuccinate <=> 2-Oxoglutarate + CO2 (R00268, EC 1.1.1.42). Catalysed by isocitrate dehydrogenase: H9L16_05045. Alternatively: Isocitrate + NADP+ <=> 2-Oxoglutarate + CO2 + NADPH + H+ (R00267, EC 1.1.1.42). Catalysed by isocitrate dehydrogenase: H9L16_05045. Alternatively: Isocitrate + NAD+ <=> 2-Oxoglutarate + CO2 + NADH + H+ (R00709, EC 1.1.1.41). Catalysed by isocitrate dehydrogenase (NAD+): H9L16_10330.

Reaction sequence 9
Step 1: L-Glutamate => L-Glutamyl 5-phosphate. ATP + L-Glutamate <=> ADP + L-Glutamyl 5-phosphate (R00239, EC 2.7.2.11). Catalysed by glutamate 5-kinase: proB (H9L16_14815).
Step 2: L-Glutamyl 5-phosphate => L-Glutamate 5-semialdehyde. L-Glutamate 5-semialdehyde + Orthophosphate + NADP+ <=> L-Glutamyl 5-phosphate + NADPH + H+ (R03313, EC 1.2.1.41). Catalysed by glutamate-5-semialdehyde dehydrogenase: H9L16_14810.
Step 3: L-Glutamate 5-semialdehyde => (S)-1-Pyrroline-5-carboxylate. L-Glutamate 5-semialdehyde <=> (S)-1-Pyrroline-5-carboxylate + H2O (R03314). Non-enzymatic.
Step 4: (S)-1-Pyrroline-5-carboxylate => L-Proline. L-Proline + NADP+ <=> (S)-1-Pyrroline-5-carboxylate + NADPH + H+ (R01251, EC 1.5.1.2). Catalysed by pyrroline-5-carboxylate reductase: H9L16_01530.

Reaction sequence 10
Step 1: L-Serine + L-Homocysteine => L-Cystathionine. L-Serine + L-Homocysteine <=> L-Cystathionine + H2O (R01290, EC 4.2.1.22). Catalysed by cystathionine beta-synthase: H9L16_07515.
Step 2: L-Cystathionine => L-Cysteine. L-Cystathionine + H2O <=> L-Cysteine + Ammonia + 2-Oxobutanoate (R01001, EC 4.4.1.1). Catalysed by cystathionine gamma-lyase: H9L16_07520.

Reaction sequence 11 (genes listed for only part of it)
Step 1: L-Aspartate => 4-Phospho-L-aspartate. Reaction R00480 (H9L16_01125), as in step 1 of reaction sequence 2.
Step 2: 4-Phospho-L-aspartate => L-Aspartate 4-semialdehyde. Reaction R02291 (H9L16_15175), as in step 2 of reaction sequence 2.
Step 3: L-Aspartate 4-semialdehyde => L-Homoserine. Reaction R01773 (H9L16_01695), as in step 3 of reaction sequence 5. Alternatively: Reaction R01775 (H9L16_01695), as in step 3 of reaction sequence 5.
Step 4: L-Homoserine => O-Succinyl-L-homoserine. Succinyl-CoA + L-Homoserine <=> CoA + O-Succinyl-L-homoserine (R01777, EC 2.3.1.46). Catalysed by homoserine O-acetyltransferase/O-succinyltransferase: H9L16_01705, H9L16_11660.
Step 5: O-Succinyl-L-homoserine => L-Cystathionine. O-Succinyl-L-homoserine + L-Cysteine <=> L-Cystathionine + Succinate (R03260, EC 2.5.1.48). Catalysed by cystathionine gamma-synthase: H9L16_01700, H9L16_02450.
Step 6: From the product of step 3: L-Homoserine => O-Phospho-L-homoserine. Reaction R01771 (H9L16_10940), as in step 4 of reaction sequence 5.
Step 7: O-Phospho-L-homoserine => L-Cystathionine. Reaction R13363. No gene is listed for this step.
Step 8: L-Cystathionine => L-Homocysteine. Reaction R01286. No gene is listed for this step.
Step 9: L-Homocysteine => L-Methionine. 5-Methyltetrahydrofolate + L-Homocysteine <=> Tetrahydrofolate + L-Methionine (R00946, EC 2.1.1.13). Catalysed by 5-methyltetrahydrofolate--homocysteine methyltransferase: metH (H9L16_12670), H9L16_12675.

Reaction sequence 12 (genes listed for only part of it)
Step 1: L-Glutamate => N-Acetyl-L-glutamate. Reaction R00259 (H9L16_14830), as in step 1 of reaction sequence 6.
Step 2: N-Acetyl-L-glutamate => N-Acetyl-L-glutamate 5-phosphate. Reaction R02649 (H9L16_14830), as in step 2 of reaction sequence 6.
Step 3: N-Acetyl-L-glutamate 5-phosphate => N-Acetyl-L-glutamate 5-semialdehyde. Reaction R03443 (H9L16_14825), as in step 3 of reaction sequence 6.
Step 4: N-Acetyl-L-glutamate 5-semialdehyde => N-Acetylornithine. Reaction R02283 (H9L16_02460), as in step 4 of reaction sequence 6.
Step 5: N-Acetylornithine + Carbamoyl phosphate => N-Acetyl-L-citrulline. Carbamoyl phosphate + N-Acetylornithine <=> Orthophosphate + N-Acetyl-L-citrulline (R07245, EC 2.1.3.9). Catalysed by N-acetylornithine carbamoyltransferase: H9L16_14845.
Step 6: N-Acetyl-L-citrulline => L-Citrulline. N-Acetyl-L-citrulline + H2O <=> Acetate + L-Citrulline (R09107, EC 3.5.1.16). Catalysed by acetylornithine deacetylase: H9L16_14835.
Step 7: L-Citrulline + L-Aspartate => N-(L-Arginino)succinate. Reaction R01954. No gene is listed for this step.
Step 8: N-(L-Arginino)succinate => L-Arginine + Fumarate. N-(L-Arginino)succinate <=> Fumarate + L-Arginine (R01086, EC 4.3.2.1). Catalysed by argininosuccinate lyase: argH (H9L16_14820).

Reaction sequence 13 (genes listed for only part of it)
Step 1: Phosphoenolpyruvate + D-Erythrose 4-phosphate => 2-Dehydro-3-deoxy-D-arabino-heptonate 7-phosphate. Phosphoenolpyruvate + D-Erythrose 4-phosphate + H2O <=> 2-Dehydro-3-deoxy-D-arabino-heptonate 7-phosphate + Orthophosphate (R01826, EC 2.5.1.54). Catalysed by 3-deoxy-7-phosphoheptulonate synthase: H9L16_09295.
Step 2: 2-Dehydro-3-deoxy-D-arabino-heptonate 7-phosphate => 3-Dehydroquinate. 2-Dehydro-3-deoxy-D-arabino-heptonate 7-phosphate <=> 3-Dehydroquinate + Orthophosphate (R03083, EC 4.2.3.4). Catalysed by 3-dehydroquinate synthase: H9L16_01560.
Step 3: 3-Dehydroquinate => 3-Dehydroshikimate. 3-Dehydroquinate <=> 3-Dehydroshikimate + H2O (R03084, EC 4.2.1.10). Catalysed by 3-dehydroquinate dehydratase II: aroQ (H9L16_02850).
Step 4: 3-Dehydroshikimate => Shikimate. Shikimate + NADP+ <=> 3-Dehydroshikimate + NADPH + H+ (R02413, EC 1.1.1.25). Catalysed by shikimate dehydrogenase: aroE (H9L16_04480).
Step 5: Shikimate => Shikimate 3-phosphate. Reaction R02412. No gene is listed for this step.
Step 6: Shikimate 3-phosphate => 5-O-(1-Carboxyvinyl)-3-phosphoshikimate. Phosphoenolpyruvate + Shikimate 3-phosphate <=> Orthophosphate + 5-O-(1-Carboxyvinyl)-3-phosphoshikimate (R03460, EC 2.5.1.19). Catalysed by 3-phosphoshikimate 1-carboxyvinyltransferase: aroA (H9L16_11560).
Step 7: 5-O-(1-Carboxyvinyl)-3-phosphoshikimate => Chorismate. 5-O-(1-Carboxyvinyl)-3-phosphoshikimate <=> Chorismate + Orthophosphate (R01714, EC 4.2.3.5). Catalysed by chorismate synthase: aroC (H9L16_15180).

Reaction sequence 14 (genes listed for only part of it)
Step 1: Glycerone phosphate <=> D-Glyceraldehyde 3-phosphate. D-Glyceraldehyde 3-phosphate <=> Glycerone phosphate (R01015, EC 5.3.1.1). Catalysed by triosephosphate isomerase (TIM): H9L16_15120.
Step 2: D-Glyceraldehyde 3-phosphate <=> 3-Phospho-D-glyceroyl phosphate. D-Glyceraldehyde 3-phosphate + Orthophosphate + NAD+ <=> 3-Phospho-D-glyceroyl phosphate + NADH + H+ (R01061, EC 1.2.1.12). Catalysed by glyceraldehyde 3-phosphate dehydrogenase (phosphorylating): gap (H9L16_02120).
Step 3: 3-Phospho-D-glyceroyl phosphate <=> 3-Phospho-D-glycerate. ATP + 3-Phospho-D-glycerate <=> ADP + 3-Phospho-D-glyceroyl phosphate (R01512, EC 2.7.2.3). Catalysed by phosphoglycerate kinase: H9L16_02100.
Step 4: 3-Phospho-D-glycerate <=> 2-Phospho-D-glycerate. 2-Phospho-D-glycerate <=> 3-Phospho-D-glycerate (R01518, EC 5.4.2.12). Catalysed by 2,3-bisphosphoglycerate-independent phosphoglycerate mutase: H9L16_03895.
Step 5: 2-Phospho-D-glycerate <=> Phosphoenolpyruvate. 2-Phospho-D-glycerate <=> Phosphoenolpyruvate + H2O (R00658, EC 4.2.1.11). Catalysed by enolase 1/2/3: eno (H9L16_09930).
Step 6: Phosphoenolpyruvate => Pyruvate. Reaction R00200. No gene is listed for this step.

Reaction sequence 15
Step 1: Chorismate <=> Prephenate (R01715, EC 5.4.99.5). Catalysed by chorismate mutase / prephenate dehydratase: pheA (H9L16_11550).
Step 2: Prephenate => 3-(4-Hydroxyphenyl)pyruvate. Prephenate + NAD+ <=> 3-(4-Hydroxyphenyl)pyruvate + CO2 + NADH + H+ (R01728, EC 1.3.1.12). Catalysed by prephenate dehydrogenase: H9L16_12665.
Step 3: 3-(4-Hydroxyphenyl)pyruvate => L-Tyrosine. L-Tyrosine + 2-Oxoglutarate <=> 3-(4-Hydroxyphenyl)pyruvate + L-Glutamate (R00734, EC 2.6.1.1, 2.6.1.9). Catalysed by aspartate aminotransferase: H9L16_09325; histidinol-phosphate aminotransferase: H9L16_11555, H9L16_14560.

Reaction sequence 16 (genes listed for only part of it)
Step 1: Pyruvate => (R)-2-Methylmalate. Reaction R07399. No gene is listed for this step.
Step 2: (R)-2-Methylmalate => 2-Methylmaleate. (R)-2-Methylmalate <=> 2-Methylmaleate + H2O (R03896, EC 4.2.1.35). Catalysed by 3-isopropylmalate/(R)-2-methylmalate dehydratase large subunit: leuC (H9L16_02640); 3-isopropylmalate/(R)-2-methylmalate dehydratase small subunit: leuD (H9L16_02635).
Step 3: 2-Methylmaleate => D-erythro-3-Methylmalate. 2-Methylmaleate + H2O <=> D-erythro-3-Methylmalate (R03898, EC 4.2.1.35). Catalysed by 3-isopropylmalate/(R)-2-methylmalate dehydratase large subunit: leuC; 3-isopropylmalate/(R)-2-methylmalate dehydratase small subunit: leuD.
Step 4: D-erythro-3-Methylmalate => 2-Oxobutanoate. 2-Oxobutanoate + CO2 + NADH + H+ <=> D-erythro-3-Methylmalate + NAD+ (R00994, EC 1.1.1.85). Catalysed by 3-isopropylmalate dehydrogenase: leuB (H9L16_02630).

Reaction sequence 17 (genes listed for only part of it)
Step 1: 3-Phospho-D-glycerate <=> 3-Phosphonooxypyruvate. 3-Phospho-D-glycerate + NAD+ <=> 3-Phosphonooxypyruvate + NADH + H+ (R01513, EC 1.1.1.95). Catalysed by D-3-phosphoglycerate dehydrogenase / 2-oxoglutarate reductase: serA (H9L16_14495).
Step 2: 3-Phosphonooxypyruvate <=> O-Phospho-L-serine. O-Phospho-L-serine + 2-Oxoglutarate <=> 3-Phosphonooxypyruvate + L-Glutamate (R04173, EC 2.6.1.52). Catalysed by phosphoserine aminotransferase: serC (H9L16_11545).
Step 3: O-Phospho-L-serine => L-Serine. Reaction R00582. No gene is listed for this step.

Further reactions
  L-Threonine => 2-Oxobutanoate. L-Threonine <=> 2-Oxobutanoate + Ammonia (R00996, EC 4.3.1.19). Catalysed by threonine dehydratase: H9L16_02620, H9L16_04925.
  L-Methionine => S-Adenosyl-L-methionine. Orthophosphate + Diphosphate + S-Adenosyl-L-methionine <=> ATP + L-Methionine + H2O (R00177, EC 2.5.1.6). Catalysed by S-adenosylmethionine synthetase: H9L16_01930.
  L-Arginine => L-Ornithine + Urea. L-Arginine + H2O <=> L-Ornithine + Urea (R00551, EC 3.5.3.1). Catalysed by arginase: rocF (H9L16_07210).
  D-Fructose 6-phosphate <=> D-Fructose 1,6-bisphosphate. ATP + D-Fructose 6-phosphate <=> ADP + D-Fructose 1,6-bisphosphate (R00756, EC 2.7.1.11). Catalysed by ATP-dependent phosphofructokinase / diphosphate-dependent phosphofructokinase: H9L16_02515.
  D-Fructose 1,6-bisphosphate <=> D-Glyceraldehyde 3-phosphate. D-Fructose 1,6-bisphosphate <=> Glycerone phosphate + D-Glyceraldehyde 3-phosphate (R01068, EC 4.1.2.13). Catalysed by fructose-bisphosphate aldolase, class I: H9L16_02090.
  Prephenate => Phenylpyruvate. Prephenate <=> Phenylpyruvate + H2O + CO2 (R01373, EC 4.2.1.51). Catalysed by chorismate mutase / prephenate dehydratase: pheA.
  Phenylpyruvate => L-Phenylalanine. L-Phenylalanine + 2-Oxoglutarate <=> Phenylpyruvate + L-Glutamate (R00694, EC 2.6.1.1, 2.6.1.9). Catalysed by aspartate aminotransferase: H9L16_09325; histidinol-phosphate aminotransferase: H9L16_11555, H9L16_14560.
  L-Arogenate => L-Phenylalanine. L-Arogenate <=> L-Phenylalanine + H2O + CO2 (R00691, EC 4.2.1.51). Catalysed by chorismate mutase / prephenate dehydratase: pheA.
  O-Acetyl-L-serine + Hydrogen sulfide => L-Cysteine. O-Acetyl-L-serine + Hydrogen sulfide <=> L-Cysteine + Acetate (R00897, EC 2.5.1.47). Catalysed by cysteine synthase: H9L16_00025.
  D-Ribose 5-phosphate => 5-Phospho-alpha-D-ribose 1-diphosphate. ATP + D-Ribose 5-phosphate <=> AMP + 5-Phospho-alpha-D-ribose 1-diphosphate (R01049, EC 2.7.6.1). Catalysed by ribose-phosphate pyrophosphokinase: H9L16_09050.
  3-Methyl-2-oxobutanoic acid => alpha-Isopropylmalate. alpha-Isopropylmalate + CoA <=> Acetyl-CoA + 3-Methyl-2-oxobutanoic acid + H2O (R01213, EC 2.3.3.13). Catalysed by 2-isopropylmalate synthase: H9L16_02625.
  alpha-Isopropylmalate => (2R,3S)-3-Isopropylmalate. (2R,3S)-3-Isopropylmalate <=> alpha-Isopropylmalate (R10170, EC 4.2.1.33). Catalysed by 3-isopropylmalate/(R)-2-methylmalate dehydratase large subunit: leuC; 3-isopropylmalate/(R)-2-methylmalate dehydratase small subunit: leuD.
  (2R,3S)-3-Isopropylmalate => 4-Methyl-2-oxopentanoate. (2R,3S)-3-Isopropylmalate + NAD+ <=> 4-Methyl-2-oxopentanoate + CO2 + NADH + H+ (R10052, EC 1.1.1.85). Catalysed by 3-isopropylmalate dehydrogenase: leuB.
  L-Aspartate <=> Oxaloacetate. L-Aspartate + 2-Oxoglutarate <=> Oxaloacetate + L-Glutamate (R00355, EC 2.6.1.1). Catalysed by aspartate aminotransferase: H9L16_09325.
  L-Aspartate => L-Asparagine. ATP + L-Aspartate + L-Glutamine + H2O <=> AMP + Diphosphate + L-Asparagine + L-Glutamate (R00578, EC 6.3.5.4). Catalysed by asparagine synthase (glutamine-hydrolysing): asnB (H9L16_00145), H9L16_11435.
  L-Glutamate => L-Glutamine. ATP + L-Glutamate + Ammonia <=> ADP + Orthophosphate + L-Glutamine (R00253, EC 6.3.1.2). Catalysed by glutamine synthetase: glnA (H9L16_05770).
  L-Glutamine => L-Glutamate. 2 L-Glutamate + NADP+ <=> L-Glutamine + 2-Oxoglutarate + NADPH + H+ (R00114, EC 1.4.1.13). Catalysed by glutamate synthase (NADPH) large chain: gltB (H9L16_06240); glutamate synthase (NADPH) small chain: H9L16_06235.
  L-Threonine <=> Glycine. L-Threonine <=> Glycine + Acetaldehyde (R00751, EC 4.1.2.48). Catalysed by threonine aldolase: ltaE (H9L16_06960).
  Glycine <=> L-Serine. 5,10-Methylenetetrahydrofolate + Glycine + H2O <=> Tetrahydrofolate + L-Serine (R00945, EC 2.1.2.1). Catalysed by glycine hydroxymethyltransferase: H9L16_07880.
  L-Serine => Pyruvate. L-Serine <=> Pyruvate + Ammonia (R00220, EC 4.3.1.17, 4.3.1.19). Catalysed by L-serine dehydratase: H9L16_01685; threonine dehydratase: H9L16_02620, H9L16_04925.
  2-Oxoglutarate <=> L-Glutamate. L-Alanine + 2-Oxoglutarate <=> Pyruvate + L-Glutamate (R00258, EC 2.6.1.2). Catalysed by alanine-synthesizing transaminase: H9L16_03580.
  (S)-1-Pyrroline-5-carboxylate => L-Proline. L-Proline + NAD+ <=> (S)-1-Pyrroline-5-carboxylate + NADH + H+ (R01248, EC 1.5.1.2). Catalysed by pyrroline-5-carboxylate reductase: H9L16_01530.
  O-Phospho-L-serine => L-Cysteine. O-Phospho-L-serine + Hydrogen sulfide <=> L-Cysteine + Orthophosphate (R07274, EC 2.5.1.47). Catalysed by cysteine synthase: H9L16_00025.
  L-Phenylalanine => L-Tyrosine. Tetrahydrobiopterin + L-Phenylalanine + Oxygen <=> Dihydrobiopterin + L-Tyrosine + H2O (R01795, EC 1.14.16.1). Catalysed by phenylalanine-4-hydroxylase: H9L16_05335.
  L-Histidinol => L-Histidine. L-Histidinol + 2 NAD+ + H2O <=> L-Histidine + 2 NADH + 2 H+ (R01158, EC 1.1.1.23). Catalysed by histidinol dehydrogenase: hisD.
  L-Leucine <=> 4-Methyl-2-oxopentanoate. L-Leucine + 2-Oxoglutarate <=> 4-Methyl-2-oxopentanoate + L-Glutamate (R01090, EC 2.6.1.42). Catalysed by branched-chain amino acid aminotransferase: H9L16_01150, H9L16_01990, H9L16_02615.

Name of this pathway: Biosynthesis of amino acids - Thermomonas carbonis
KEGG pathway tcn01230
Class: Pathway map

Modules complete in this genome
  Valine/isoleucine biosynthesis, pyruvate => valine / 2-oxobutanoate => isoleucine (M00019)
  Tryptophan biosynthesis, chorismate => tryptophan (M00023)
  Histidine biosynthesis, PRPP => histidine (M00026)
  Ornithine biosynthesis, glutamate => ornithine (M00028)
  Cysteine biosynthesis, homocysteine + serine => cysteine (M00338)
  Citrate cycle, first carbon oxidation, oxaloacetate => 2-oxoglutarate (M00010)
  PRPP biosynthesis, ribose-5P => PRPP (M00005)
  Pentose phosphate pathway, non-oxidative phase, fructose-6P => ribose-5P (M00007)
  Proline biosynthesis, glutamate => proline (M00015)
  Lysine biosynthesis, succinyl-DAP pathway, aspartate => lysine (M00016)
  Threonine biosynthesis, aspartate => homoserine => threonine (M00018)
  Isoleucine biosynthesis, threonine => 2-oxobutanoate => isoleucine (M00570)
  Leucine biosynthesis, 2-oxoisovalerate => 2-oxoisocaproate (M00432)
